miBC2022_Pumilibacter_muris_CLA_AA_M08-draft (thh32/MiMiC2): gluconeogenesis III
Organism: an organism or community that the file does not name
15 reactions and 7 genes.

- H2O + D-fructose-1,6-bisphosphate → Phosphate + D-fructose-6-phosphate in the cytosol. D-Fructose-1,6-bisphosphate 1-phosphohydrolase (EC 3.1.3.11), encoded by NODE_2_length_407529_cov_358.911617_10828_8948. KEGG R00762; MetaNetX MNXR106670.
- D-glucose-6-phosphate ⇌ D-fructose-6-phosphate in the cytosol. D-glucose-6-phosphate aldose-ketose-isomerase (EC 5.3.1.9), encoded by NODE_1_length_542186_cov_348.989008_220667_221995. KEGG R00771; MetaNetX MNXR106678.
- beta-D-Glucose 6-phosphate ⇌ D-fructose-6-phosphate in the cytosol. beta-D-Glucose 6-phosphate ketol-isomerase (EC 5.3.1.9), encoded by NODE_1_length_542186_cov_348.989008_220667_221995.
- D-fructose-1,6-bisphosphate ⇌ Glycerone-phosphate + Glyceraldehyde3-phosphate in the cytosol. D-fructose-1,6-bisphosphate D-glyceraldehyde-3-phosphate-lyase (glycerone-phosphate-forming) (EC 4.1.2.13, 4.1.2.7), encoded by NODE_8_length_80376_cov_360.913262_5376_6293. KEGG R01068; MetaNetX MNXR99459.
- Glyceraldehyde3-phosphate ⇌ Glycerone-phosphate in the cytosol. D-glyceraldehyde-3-phosphate aldose-ketose-isomerase (EC 5.3.1.1), encoded by NODE_4_length_220726_cov_371.739609_9957_9214. KEGG R01015; MetaNetX MNXR104918.
- Sedoheptulose 1,7-bisphosphate ⇌ Glycerone-phosphate + D-Erythrose4-phosphate in the cytosol. Sedoheptulose 1,7-bisphosphate D-glyceraldehyde-3-phosphate-lyase (EC 4.1.2.13, 4.1.2.7), encoded by NODE_8_length_80376_cov_360.913262_5376_6293. KEGG R01829; MetaNetX MNXR99461.
- D-fructose-1-phosphate ⇌ Glycerone-phosphate + D-Glyceraldehyde in the cytosol. D-Fructose 1-phosphate D-glyceraldehyde-3-phosphate-lyase (EC 4.1.2.13, 4.1.2.7), encoded by NODE_8_length_80376_cov_360.913262_5376_6293. KEGG R02568; MetaNetX MNXR99460.
- 1,6-di-O-phosphonato-beta-D-fructofuranose ⇌ Glycerone-phosphate + Glyceraldehyde3-phosphate in the cytosol. beta-D-fructose-1,6-bisphosphate D-glyceraldehyde-3-phosphate-lyase (glycerone-phosphate-forming) (EC 4.1.2.13, 4.1.2.7), encoded by NODE_8_length_80376_cov_360.913262_5376_6293.
- Phosphate + NAD + Glyceraldehyde3-phosphate ⇌ H+ + NADH + 1,3-Bisphospho-D-glycerate in the cytosol. D-Glyceraldehyde-3-phosphate:NAD+ oxidoreductase(phosphorylating) (EC 1.2.1.12), encoded by NODE_8_length_80376_cov_360.913262_2743_1754. KEGG R01061; MetaNetX MNXR100040.
- ATP + 3-Phosphoglycerate ⇌ ADP + 1,3-Bisphospho-D-glycerate in the cytosol. ATP:3-phospho-D-glycerate 1-phosphotransferase (EC 2.7.2.3), encoded by NODE_1_length_542186_cov_348.989008_223081_224382. KEGG R01512; MetaNetX MNXR102538.
- 2-Phospho-D-glycerate ⇌ 3-Phosphoglycerate in the cytosol. 2-Phospho-D-glycerate 2,3-phosphomutase (EC 5.4.2.12), encoded by NODE_4_length_220726_cov_371.739609_9141_7648. KEGG R01518; MetaNetX MNXR102547.
- D-glucose-6-phosphate ⇌ beta-D-Glucose 6-phosphate in the cytosol. alpha-D-Glucose 6-phosphate ketol-isomerase (EC 5.3.1.9), encoded by NODE_1_length_542186_cov_348.989008_220667_221995.
- 6-O-phosphonato-alpha-D-glucopyranose ⇌ 6-O-phosphonato-beta-D-fructofuranose in the cytosol. alpha-D-Glucose 6-phosphate ketol-isomerase (EC 5.3.1.9), encoded by NODE_1_length_542186_cov_348.989008_220667_221995.
- H2O + 1,6-di-O-phosphonato-beta-D-fructofuranose → Phosphate + 6-O-phosphonato-beta-D-fructofuranose in the cytosol. beta-D-Fructose 1,6-bisphosphate 1-phosphohydrolase (EC 3.1.3.11), encoded by NODE_2_length_407529_cov_358.911617_10828_8948.
- H2O + 1,6-di-O-phosphonato-beta-D-fructofuranose → Phosphate + D-fructose-6-phosphate in the cytosol. Fructose-bisphosphatase (EC 3.1.3.11), encoded by NODE_2_length_407529_cov_358.911617_10828_8948.

Genes: NODE_2_length_407529_cov_358.911617_10828_8948, NODE_1_length_542186_cov_348.989008_220667_221995, NODE_4_length_220726_cov_371.739609_9957_9214, NODE_8_length_80376_cov_360.913262_2743_1754, NODE_8_length_80376_cov_360.913262_5376_6293, NODE_1_length_542186_cov_348.989008_223081_224382, NODE_4_length_220726_cov_371.739609_9141_7648